One subsystem of filtered-Reactions.tbl (DriesClose/Validation-PaRMMoSaHN), a genome-scale metabolic model of an organism or community that the file does not name: 3 reactions and 1 gene.

reaction | equation | compartment | EC | gene rule | PMID
rxn04674 | S-Adenosyl-L-methionine + Demethylphylloquinone → H+ + S-Adenosyl-homocysteine + Vitamin K1 | cytosol | 2.1.1.163 | HFBJIN_15395 | -
S-adenosylmethione:2-demthylmenaquinole methyltransferase (menaquinone 8) | S-Adenosyl-L-methionine + 2-Demethylmenaquinol 8 → H+ + S-Adenosyl-homocysteine + Menaquinol 8 | cytosol | 2.1.1.163 | HFBJIN_15395 | -
RXN-9220 | S-Adenosyl-L-methionine + 2-[(2E,6E,10E,14E,18E)-3,7,11,15,19,23-hexamethyltetracosa-2,6,10,14,18,22-hexaen-1-yl]naphthalene-1,4-diol → H+ + S-Adenosyl-homocysteine + Menaquinol6 | cytosol | 2.1.1.163 | HFBJIN_15395 | -

Subsystem: menaquinol-13 biosynthesis